Retinol metabolism in an organism or community that the file does not name
Subsystem of PR_LR_Cellulose (itsamit/BovineGut), a genome-scale metabolic model of an organism or community that the file does not name. It holds 7 reactions and 5 genes.
The model file names no subsystems; reactions are grouped by the subsystem or pathway that their identifiers have in BiGG, VMH, KEGG or MetaCyc, so a group may be only a fragment of its pathway.

1. Palmitoyl-CoA:retinol O-acyltransferase, EC 2.3.1.76
   Palmitoyl-CoA + Retinol <-> Retinol palmitate + CoA  (c0lr)
   Genes: fig|6666666.1104740.peg.2004

2. Acyl-CoA:retinol O-acyltransferase, EC 2.3.1.76
   Retinol + Acyl-CoA <-> Retinyl ester + CoA + H+  (c0lr)
   Genes: fig|6666666.1104740.peg.2004

3. Retinol:NAD+ oxidoreductase, EC 1.1.1.1, 1.1.1.105
   NAD + Retinol <-> Retinal + NADH + H+  (c0lr)
   Genes: fig|6666666.1104740.peg.1532 or fig|6666666.1104740.peg.721 or fig|6666666.1104740.peg.1872

4. Palmitoyl-CoA:retinol O-acyltransferase, EC 2.3.1.76
   11-cis-Retinol + Palmitoyl-CoA <-> 11-cis-Retinyl palmitate + CoA  (c0lr)
   Genes: fig|6666666.1104740.peg.2004

5. Palmitoyl-CoA:retinol O-acyltransferase, EC 2.3.1.76
   Palmitoyl-CoA + Retinol <-> Retinol palmitate + CoA  (c0pr)
   Genes: fig|6666666.670881.peg.2371

6. Acyl-CoA:retinol O-acyltransferase, EC 2.3.1.76
   Retinol + Acyl-CoA <-> Retinyl ester + CoA + H+  (c0pr)
   Genes: fig|6666666.670881.peg.2371

7. Palmitoyl-CoA:retinol O-acyltransferase, EC 2.3.1.76
   11-cis-Retinol + Palmitoyl-CoA <-> 11-cis-Retinyl palmitate + CoA  (c0pr)
   Genes: fig|6666666.670881.peg.2371

Genes: fig|6666666.1104740.peg.2004, fig|6666666.1104740.peg.1532, fig|6666666.1104740.peg.721, fig|6666666.1104740.peg.1872, fig|6666666.670881.peg.2371